bin1 (pavan-kumar-s/community_modelling): genome-scale metabolic model of an organism or community that the file does not name
File bin1.xml in the GitHub repository pavan-kumar-s/community_modelling.
gapseq version: 1.2 098aee6a; Sequence DB md5sum: bf8ba98 (2022-12-19, Bacteria)

The model has 3168 reactions, 2496 metabolites and 1472 genes. Metabolites by compartment: cytosol 2266, extracellular space 204, periplasm 26.

Subsystems (reactions, genes):
- Reactions with no subsystem: 401, 307
- Exchange and demand reactions: 206, 0
- oleate beta-oxidation: 113, 19
- anandamide biosynthesis I: 111, 8
- palmitate biosynthesis II (type II fatty acid synthase): 95, 14
- stearate biosynthesis II (bacteria and plants): 95, 14
- fatty acid salvage: 93, 14
- phosphatidylcholine acyl editing: 82, 4
- anandamide biosynthesis II: 82, 6
- phytol degradation: 80, 38
- serotonin degradation: 79, 37
- phospholipid remodeling (phosphatidylethanolamine, yeast): 73, 5
- anteiso-branched-chain fatty acid biosynthesis: 71, 18
- odd iso-branched-chain fatty acid biosynthesis: 71, 18
- even iso-branched-chain fatty acid biosynthesis: 71, 18
- 2-methyl-branched fatty acid beta-oxidation: 70, 15
- noradrenaline and adrenaline degradation: 69, 37
- mycolate biosynthesis: 69, 15
- fatty acid beta-oxidation I: 67, 12
- fatty acid beta-oxidation II (peroxisome): 65, 12
- fatty acid beta-oxidation VI (peroxisome): 65, 12
- sphingosine and sphingosine-1-phosphate metabolism: 63, 34
- platensimycin biosynthesis: 62, 15
- valproate beta-oxidation: 62, 14
- palmitoleate biosynthesis I (from (5Z)-dodec-5-enoate): 62, 13
- fatty acid elongation -- saturated: 61, 11
- (5Z)-dodecenoate biosynthesis II: 61, 11
- tetradecanoate biosynthesis (mitochondria): 61, 13
- (8E,10E)-dodeca-8,10-dienol biosynthesis: 59, 13
- streptorubin B biosynthesis: 58, 12
- octane oxidation: 57, 28
- 8-amino-7-oxononanoate biosynthesis I: 57, 14
- palmitoyl ethanolamide biosynthesis: 57, 4
- fatty acid alpha-oxidation II: 56, 26
- ceramide degradation by alpha-oxidation: 56, 26
- ceramide and sphingolipid recycling and degradation (yeast): 56, 26
- (5Z)-dodecenoate biosynthesis I: 56, 11
- gondoate biosynthesis (anaerobic): 56, 11
- oleate biosynthesis IV (anaerobic): 56, 11
- mixed acid fermentation: 55, 34
- diacylglycerol and triacylglycerol biosynthesis: 55, 5
- octanoyl-[acyl-carrier protein] biosynthesis (mitochondria, yeast): 55, 11
- heterolactic fermentation: 53, 32
- stigma estolide biosynthesis: 53, 4
- MUC-GLYCAN DEG: 52, 4
- cis-vaccenate biosynthesis: 52, 13
- dopamine degradation: 51, 27
- CDP-diacylglycerol biosynthesis II: 51, 6
- CDP-diacylglycerol biosynthesis I: 51, 6
- suberin monomers biosynthesis: 50, 5
- L-isoleucine degradation I: 50, 16
- pyrimidine deoxyribonucleotides de novo biosynthesis I: 49, 88
- type I lipoteichoic acid biosynthesis (S. aureus): 49, 5
- phospholipases: 49, 2
- putrescine degradation III: 48, 27
- pyrimidine deoxyribonucleotides de novo biosynthesis III: 47, 87
- propanoate fermentation to 2-methylbutanoate: 47, 12
- cutin biosynthesis: 47, 3
- stearate biosynthesis I (animals and fungi): 47, 3
- sporopollenin precursors biosynthesis: 47, 3
- L-tryptophan degradation X (mammalian, via tryptamine): 46, 32
- L-tryptophan degradation V (side chain pathway): 46, 35
- docosahexaenoate biosynthesis III (6-desaturase, mammals): 46, 11
- (4Z,7Z,10Z,13Z,16Z)-docosapentaenoate biosynthesis (6-desaturase): 46, 11
- methyl ketone biosynthesis (engineered): 46, 5
- Entner-Doudoroff pathway III (semi-phosphorylative): 45, 38
- aromatic biogenic amine degradation (bacteria): 44, 29
- glycolysis I (from glucose 6-phosphate): 43, 18
- ethanol degradation II: 43, 35
- phenylacetate degradation I (aerobic): 43, 13
- glycolysis III (from glucose): 42, 18
- benzoyl-CoA degradation I (aerobic): 42, 12
- stearate biosynthesis III (fungi): 42, 14
- phospholipid remodeling (phosphatidate, yeast): 42, 3
- cholesterol degradation to androstenedione I (cholesterol oxidase): 41, 13
- cholesterol degradation to androstenedione II (cholesterol dehydrogenase): 41, 13
- plasmalogen biosynthesis I (aerobic): 41, 3
- palmitate biosynthesis I (type I fatty acid synthase): 40, 15
- pyrimidine deoxyribonucleotides biosynthesis from CTP: 39, 84
- glycolysis II (from fructose 6-phosphate): 39, 17
- stachyose degradation: 39, 6
- L-valine degradation I: 39, 26
- oleate biosynthesis I (plants): 39, 4
- long chain fatty acid ester synthesis (engineered): 38, 11
- BIFIDOSHUNT2: 38, 22
- 4-hydroxybenzoate biosynthesis III (plants): 38, 11
- androstenedione degradation: 38, 11
- androstenedione degradation II (anaerobic): 38, 11
- 6-gingerol analog biosynthesis (engineered): 38, 2
- pyrimidine deoxyribonucleotides de novo biosynthesis II: 37, 10
- Bifidobacterium shunt: 37, 22
- glycolysis IV (plant cytosol): 37, 23
- salidroside biosynthesis: 37, 12
- pyruvate fermentation to isobutanol (engineered): 36, 21
- UTP and CTP dephosphorylation I: 35, 79
- pyrimidine deoxyribonucleotides de novo biosynthesis IV: 35, 84
- fatty acid biosynthesis initiation (type I): 35, 16
- phosphatidate biosynthesis (yeast): 35, 5
- capsaicin biosynthesis: 35, 3
- Spodoptera littoralis pheromone biosynthesis: 35, 12
- CDP-diacylglycerol biosynthesis III: 34, 4
- oleate biosynthesis III (cyanobacteria): 34, 3
- mitochondrial NADPH production (yeast): 33, 46
- L-glutamate degradation V (via hydroxyglutarate): 33, 20
- 3-hydroxypropanoate/4-hydroxybutanate cycle: 33, 31
- formaldehyde assimilation II (assimilatory RuMP Cycle): 33, 9
- long-chain fatty acid activation: 33, 2
- wax esters biosynthesis II: 33, 2
- gamma-linolenate biosynthesis II (animals): 33, 2
- linoleate biosynthesis II (animals): 33, 2
- alkane biosynthesis II: 33, 2
- icosapentaenoate biosynthesis II (6-desaturase, mammals): 33, 2
- icosapentaenoate biosynthesis III (8-desaturase, mammals): 33, 2
- cardiolipin biosynthesis III: 33, 2
- cardiolipin biosynthesis II: 33, 2
- cardiolipin biosynthesis I: 33, 2
- phosphatidylethanolamine biosynthesis I: 32, 2
- butanol and isobutanol biosynthesis (engineered): 31, 21
- adenosine nucleotides degradation I: 31, 5
- pyruvate fermentation to butanol I: 31, 23
- glutathione-mediated detoxification I: 31, 9
- glutathione-mediated detoxification II: 31, 9
- L-phenylalanine degradation IV (mammalian, via side chain): 31, 23
- ethanol degradation IV: 30, 28
- tunicamycin biosynthesis: 30, 6
- inosine 5'-phosphate degradation: 30, 6
- guanosine nucleotides degradation II: 30, 5
- adenosine nucleotides degradation II: 30, 6
- melibiose degradation: 30, 1
- pyridine nucleotide cycling (plants): 29, 14
- guanosine nucleotides degradation I: 29, 4
- guanosine nucleotides degradation III: 29, 6
- TCA cycle I (prokaryotic): 29, 19
- 10-cis-heptadecenoyl-CoA degradation (yeast): 29, 10
- 10-trans-heptadecenoyl-CoA degradation (reductase-dependent, yeast): 29, 10
- 9-cis, 11-trans-octadecadienoyl-CoA degradation (isomerase-dependent, yeast): 29, 10
- 4-oxopentanoate degradation: 29, 12
- unsaturated, even numbered fatty acid beta-oxidation: 29, 4
- histamine degradation: 28, 26
- 1,3-propanediol biosynthesis (engineered): 28, 9
- L-arabinose degradation II: 28, 13
- pentachlorophenol degradation: 28, 17
- TCA cycle IV (2-oxoglutarate decarboxylase): 27, 30
- partial TCA cycle (obligate autotrophs): 27, 17
- phenylethanol biosynthesis: 27, 12
- reductive TCA cycle I: 26, 18
- ethanol degradation III: 26, 25
- pyruvate fermentation to butanol II (engineered): 26, 16
- methylaspartate cycle: 26, 18
- TCA cycle VII (acetate-producers): 26, 16
- formaldehyde assimilation III (dihydroxyacetone cycle): 26, 17
- jasmonic acid biosynthesis: 26, 11
- D-galactose degradation IV: 26, 11
- phospholipid remodeling (phosphatidylcholine, yeast): 26, 3
- Rubisco shunt: 25, 13
- pyruvate fermentation to butanoate: 25, 16
- pyruvate fermentation to hexanol (engineered): 25, 16
- TCA cycle V (2-oxoglutarate synthase): 25, 17
- TCA cycle VI (Helicobacter): 25, 15
- 3-methylbutanol biosynthesis (engineered): 25, 18
- petroselinate biosynthesis: 25, 10
- aspirin triggered resolvin E biosynthesis: 25, 2
- aspirin triggered resolvin D biosynthesis: 25, 2
- resolvin D biosynthesis: 25, 2
- plasmalogen degradation: 25, 2
- peptidoglycan recycling I: 24, 9
- glycogen degradation I: 24, 12
- glutaryl-CoA degradation: 24, 15
- hypotaurine degradation: 24, 25
- limonene degradation IV (anaerobic): 24, 25
- 4-hydroxy-2-nonenal detoxification: 24, 2
- indole glucosinolate activation (intact plant cell): 24, 2
- Calvin-Benson-Bassham cycle: 24, 12
- homocysteine and cysteine interconversion: 24, 9
- fatty acid beta-oxidation (peroxisome, yeast): 24, 7
- 4-chlorocatechol degradation: 24, 18
- 3-chlorocatechol degradation I (ortho): 24, 18
- 4,5-dichlorocatechol degradation: 24, 18
- 3-chlorocatechol degradation II (ortho): 24, 18
- L-isoleucine biosynthesis I (from threonine): 23, 17
- gluconeogenesis I: 23, 21
- fatty acid alpha-oxidation I (plants): 23, 24
- alkane oxidation: 23, 24
- glucose and glucose-1-phosphate degradation: 23, 9
- TCA cycle III (animals): 23, 19
- nicotine degradation IV: 23, 2
- camalexin biosynthesis: 23, 1
- gliotoxin biosynthesis: 23, 1
- NAD(P)/NADPH interconversion: 22, 23
- L-glutamine biosynthesis III: 22, 10
- pyrimidine ribonucleosides salvage I: 22, 2
- catechol degradation to beta-ketoadipate: 22, 3
- sitosterol degradation to androstenedione: 22, 9
- bacterial bioluminescence: 22, 6
- L-isoleucine biosynthesis III: 21, 13
- L-valine biosynthesis: 21, 13
- L-methionine degradation III: 21, 18
- pyruvate fermentation to ethanol II: 21, 18
- adenosine deoxyribonucleotides de novo biosynthesis II: 21, 6
- guanosine deoxyribonucleotides de novo biosynthesis II: 21, 6
- glycolysis V (Pyrococcus): 21, 10
- pyruvate fermentation to ethanol I: 21, 13
- acetylene degradation: 21, 14
- ethanolamine utilization: 21, 14
- (R)- and (S)-3-hydroxybutanoate biosynthesis (engineered): 21, 14
- 2-methylpropene degradation: 21, 14
- methyl tert-butyl ether degradation: 21, 14
- glycogen degradation II: 21, 9
- FOLATE-SYN-GS1: 21, 18
- L-phenylalanine degradation III: 21, 12
- TYR-DEG-4HPAC: 21, 17
- L-valine degradation II: 21, 13
- L-leucine degradation III: 21, 13
- L-isoleucine degradation II: 21, 13
- thyroid hormone metabolism II (via conjugation and/or degradation): 21, 1
- melatonin degradation I: 21, 1
- aerobic respiration I (cytochrome c): 20, 25
- adenine and adenosine salvage III: 20, 6
- pyruvate fermentation to ethanol III: 20, 12
- sucrose biosynthesis II: 20, 12
- L-tyrosine degradation III: 20, 12
- L-tryptophan degradation VI (via tryptamine): 20, 2
- L-methionine biosynthesis I: 20, 11
- 4-methylcatechol degradation (ortho cleavage): 20, 12
- saponin biosynthesis II: 20, 1
- heme degradation I: 20, 1
- nicotine degradation V: 20, 1
- tRNA charging: 20, 28
- NAD/NADP-NADH/NADPH cytosolic interconversion (yeast): 19, 24
- guanosine ribonucleotides de novo biosynthesis: 19, 4
- guanine and guanosine salvage II: 19, 4
- ethanol degradation I: 19, 11
- reductive TCA cycle II: 19, 19
- TCA cycle II (plants and fungi): 19, 19
- gluconeogenesis III: 19, 14
- (S)-propane-1,2-diol degradation: 19, 14
- L-methionine biosynthesis II (plants): 19, 11
- 4-ethylphenol degradation (anaerobic): 19, 7
- 10-trans-heptadecenoyl-CoA degradation (MFE-dependent, yeast): 19, 7
- 2-arachidonoylglycerol biosynthesis: 19, 1
- aerobic respiration III (alternative oxidase pathway): 19, 24
- L-isoleucine biosynthesis IV: 18, 14
- guanine and guanosine salvage: 18, 5
- Entner-Doudoroff pathway II (non-phosphorylative): 18, 7
- anaerobic energy metabolism (invertebrates, cytosol): 18, 10
- pentose phosphate pathway (non-oxidative branch) II: 18, 6
- folate transformations II: 18, 15
- melatonin degradation II: 18, 2
- L-isoleucine biosynthesis II: 17, 16
- firefly bioluminescence: 17, 6
- UTP and CTP dephosphorylation II: 17, 77
- NAD salvage pathway III (to nicotinamide riboside): 17, 6
- UTP and CTP de novo biosynthesis: 17, 4
- guanosine deoxyribonucleotides de novo biosynthesis I: 17, 5
- adenosine deoxyribonucleotides de novo biosynthesis: 17, 5
- purine nucleobases degradation II (anaerobic): 17, 13
- acetaldehyde biosynthesis I: 17, 10
- muropeptide degradation: 17, 3
- N10-formyl-tetrahydrofolate biosynthesis: 17, 15
- palmitoleate biosynthesis III (cyanobacteria): 17, 1
- linamarin degradation: 16, 4
- lotaustralin degradation: 16, 4
- cellulose degradation II (fungi): 16, 4
- linustatin bioactivation: 16, 4
- neolinustatin bioactivation: 16, 4
- ppGpp biosynthesis: 16, 7
- purine deoxyribonucleosides salvage: 16, 5
- betaxanthin biosynthesis: 16, 2
- beta-alanine biosynthesis II: 16, 9
- glycogen biosynthesis III (from alpha-maltose 1-phosphate): 16, 6
- purine ribonucleosides degradation: 16, 5
- alpha-tomatine degradation: 15, 3
- coumarin biosynthesis (via 2-coumarate): 15, 3
- pyrimidine deoxyribonucleotides dephosphorylation: 15, 4
- pyrimidine deoxyribonucleotide phosphorylation: 15, 4
- adenine and adenosine salvage I: 15, 5
- seleno-amino acid biosynthesis (plants): 15, 14
- propanoyl-CoA degradation II: 15, 13
- starch biosynthesis: 15, 7
- adenine and adenosine salvage V: 15, 4
- oleate biosynthesis II (animals and fungi): 15, 2
- 1,4-dichlorobenzene degradation: 15, 18
- 3,5-dichlorocatechol degradation: 15, 18
- NADH to cytochrome bd oxidase electron transfer I: 15, 26
- peptidoglycan recycling II: 14, 3
- succinate to cytochrome c oxidase via plastocyanin: 14, 20
- Fe(II) oxidation: 14, 20
- EXC-STARCH-N27: 14, 85
- CMP phosphorylation: 14, 3
- (S)-lactate fermentation to propanoate, acetate and hydrogen: 14, 16
- hypoglycin biosynthesis: 14, 5
- PEPTIDOGLYCANSYN-PWY2: 14, 10
- D-galactose degradation I (Leloir pathway): 14, 6
- 4-hydroxybenzoate biosynthesis I (eukaryotes): 14, 19
- lactose degradation II: 14, 2
- xyloglucan degradation II (exoglucanase): 14, 2
- 1,3-dimethylbenzene degradation to 3-methylbenzoate: 14, 22
- 1,4-dimethylbenzene degradation to 4-methylbenzoate: 14, 22
- 3-chlorotoluene degradation II: 14, 22
- salicortin biosynthesis: 14, 22
- salicin biosynthesis: 14, 22
- toluene degradation to benzoate: 14, 22
- ubiquinol-8 biosynthesis (eukaryotic): 14, 5
- 2,5-xylenol and 3,5-xylenol degradation: 14, 21
- chlorosalicylate degradation: 14, 16
- ubiquinol-10 biosynthesis (eukaryotic): 14, 4
- starch degradation I: 13, 6
- NAD phosphorylation and dephosphorylation: 13, 12
- C4 photosynthetic carbon assimilation cycle, NAD-ME type: 13, 12
- C4 photosynthetic carbon assimilation cycle, PEPCK type: 13, 12
- 2-oxoglutarate decarboxylation to succinyl-CoA: 13, 8
- pyridoxal 5'-phosphate biosynthesis I: 13, 11
- sucrose degradation II (sucrose synthase): 13, 9
- UDP-N-acetyl-D-galactosamine biosynthesis II: 13, 8
- glyoxylate cycle: 13, 7
- glutathione degradation (DUG pathway-yeast): 13, 3
- L-phenylalanine degradation VI (Stickland reaction): 13, 4
- benzoate degradation I (aerobic): 13, 4
- pentose phosphate pathway (non-oxidative branch): 13, 6
- LNT-DEGRADATION: 13, 22
- methylerythritol phosphate pathway I: 13, 8
- methylerythritol phosphate pathway II: 13, 8
- xanthine and xanthosine salvage: 13, 5
- purine deoxyribonucleosides degradation II: 13, 3
- purine deoxyribonucleosides degradation I: 13, 3
- nucleoside and nucleotide degradation (archaea): 13, 4
- 3,4,6-trichlorocatechol degradation: 13, 17
- ubiquinol-6 biosynthesis from 4-hydroxybenzoate (eukaryotic): 13, 4
- ubiquinol-9 biosynthesis (eukaryotic): 13, 4
- ubiquinol-7 biosynthesis (eukaryotic): 13, 4
- ubiquinol-6 biosynthesis from 4-aminobenzoate (yeast): 13, 4
- NADH to cytochrome bo oxidase electron transfer I: 13, 19
- pyridoxal 5'-phosphate salvage II (plants): 12, 6
- 2-oxoisovalerate decarboxylation to isobutanoyl-CoA: 12, 9
- L-citrulline biosynthesis: 12, 25
- UMP biosynthesis I: 12, 10
- sucrose degradation III (sucrose invertase): 12, 9
- UDP-N-acetyl-D-glucosamine biosynthesis II: 12, 7
- formaldehyde assimilation I (serine pathway): 12, 14
- leukotriene biosynthesis: 12, 1
- L-tyrosine degradation V (Stickland reaction): 12, 4
- PWY-8017-2: 12, 4
- sucrose degradation IV (sucrose phosphorylase): 12, 7
- folate transformations I: 12, 8
- starch degradation V: 12, 6
- glycerophosphodiester degradation: 12, 6
- glucose degradation (oxidative): 12, 8
- L-ascorbate biosynthesis VI (engineered pathway): 12, 7
- salinosporamide A biosynthesis: 12, 4
- fluoroacetate and fluorothreonine biosynthesis: 12, 14
- pyrimidine deoxyribonucleosides degradation: 12, 5
- m-cresol degradation: 12, 18
- bile acid biosynthesis, neutral pathway: 12, 5
- ubiquinol-7 biosynthesis (prokaryotic): 12, 4
- ubiquinol-9 biosynthesis (prokaryotic): 12, 4
- ubiquinol-10 biosynthesis (prokaryotic): 12, 4
- ubiquinol-8 biosynthesis (prokaryotic): 12, 4
- fatty acid biosynthesis initiation I: 12, 11
- glycerol-3-phosphate to fumarate electron transfer: 12, 8
- pyruvate decarboxylation to acetyl CoA: 11, 15
- flavin biosynthesis III (fungi): 11, 8
- NAD salvage pathway I (PNC VI cycle): 11, 9
- 4-amino-2-methyl-5-diphosphomethylpyrimidine biosynthesis II: 11, 7
- pyrimidine deoxyribonucleosides salvage: 11, 3
- gallate degradation III (anaerobic): 11, 8
- L-arginine biosynthesis III (via N-acetyl-L-citrulline): 11, 14
- thiazole component of thiamine diphosphate biosynthesis II: 11, 6
- 4-hydroxyphenylacetate degradation: 11, 17
- sucrose degradation V (sucrose alpha-glucosidase): 11, 6
- D-galacturonate degradation I: 11, 11
- L-histidine biosynthesis: 11, 9
- phytate degradation I: 11, 4
- arsenic detoxification (mammals): 11, 2
- backdoor pathway of androgen biosynthesis: 11, 3
- 5-chloro-3-methyl-catechol degradation: 11, 1
- 2,4-dichlorotoluene degradation: 11, 1
- 2,5-dichlorotoluene degradation: 11, 1
- 3,4-dichlorotoluene degradation: 11, 1
- flavin biosynthesis II (archaea): 10, 9
- flavin biosynthesis I (bacteria and plants): 10, 8
- PWY1YI0-6: 10, 17
- S-adenosyl-L-methionine salvage I: 10, 6
- PWY-6151-GS: 10, 6
- SO4ASSIM-PWY2: 10, 7
- adenine salvage: 10, 4
- glycine biosynthesis II: 10, 8
- glycine cleavage: 10, 8
- L-arginine biosynthesis II (acetyl cycle): 10, 14
- UDP-N-acetylmuramoyl-pentapeptide biosynthesis II (lysine-containing): 10, 8
- UDP-N-acetylmuramoyl-pentapeptide biosynthesis I (meso-diaminopimelate containing): 10, 8
- incomplete reductive TCA cycle: 10, 12
- PWY-8086-GS: 10, 11
- L-lysine biosynthesis I: 10, 15
- PWY-8187: 10, 5
- PWY66-429: 10, 12
- L-cysteine biosynthesis III (from L-homocysteine): 10, 9
- glucosylglycerol biosynthesis: 10, 6
- tetrahydrofolate biosynthesis: 10, 9
- dTMP de novo biosynthesis (mitochondrial): 10, 9
- glycogen biosynthesis I (from ADP-D-Glucose): 10, 5
- L-leucine biosynthesis: 10, 9
- pentose phosphate pathway (partial): 10, 3
- L-leucine degradation I: 10, 7
- L-threonine degradation III (to methylglyoxal): 10, 4
- FUCDEGRA-NP: 10, 6
- phenylethylamine degradation I: 10, 18
- fatty acid beta-oxidation V (unsaturated, odd number, di-isomerase-dependent): 10, 3
- oleate beta-oxidation (isomerase-dependent, yeast): 10, 3
- peptidoglycan maturation (meso-diaminopimelate containing): 10, 6
- pyruvate fermentation to (R)-acetoin II: 9, 9
- NAD de novo biosynthesis I (from aspartate): 9, 7
- 5'-deoxyadenosine degradation II: 9, 3
- L-proline biosynthesis I: 9, 4
- L-Ndelta-acetylornithine biosynthesis: 9, 19
- L-glutamate degradation XI (reductive Stickland reaction): 9, 5
- L-arginine degradation I (arginase pathway): 9, 16
- L-arginine biosynthesis IV (archaebacteria): 9, 13
- UDP-N-acetyl-D-glucosamine biosynthesis I: 9, 4
- photorespiration: 9, 8
- L-arginine degradation VI (arginase 2 pathway): 9, 4
- (S)-reticuline biosynthesis I: 9, 3
- L-tryptophan degradation IV (via indole-3-lactate): 9, 4
- serotonin and melatonin biosynthesis: 9, 2
- catecholamine biosynthesis: 9, 1
- guaiacol biosynthesis: 9, 1
- L-dopa degradation: 9, 1
- 3,5-dimethoxytoluene biosynthesis: 9, 1
- trehalose biosynthesis I: 9, 2
- starch degradation III: 9, 5
- inosine-5'-phosphate biosynthesis I: 9, 5
- allopregnanolone biosynthesis: 9, 1
- di-trans,poly-cis-undecaprenyl phosphate biosynthesis: 9, 3
- vitamin K-epoxide cycle: 9, 16
- MQL6-NADH-OXIDO: 9, 16
- starch degradation II: 9, 5
- pyruvate fermentation to (R)-acetoin I: 8, 9
- pyruvate fermentation to (S)-acetoin: 8, 9
- chitin degradation II (Vibrio): 8, 1
- chitin degradation III (Serratia): 8, 1
- aerobic respiration II (cytochrome c) (yeast): 8, 23
- poly(ribitol phosphate) wall teichoic acid biosynthesis I (B. subtilis): 8, 78
- poly(ribitol phosphate) wall teichoic acid biosynthesis II (S. aureus): 8, 78
- poly(glycerol phosphate) wall teichoic acid biosynthesis: 8, 78
- NAD phosphorylation and transhydrogenation: 8, 4
- pyridoxal 5'-phosphate salvage I: 8, 4
- 4-aminobutanoate degradation V: 8, 5
- L-proline degradation I: 8, 15
- UMP biosynthesis II: 8, 9
- UMP biosynthesis III: 8, 9
- trehalose degradation V: 8, 5
- GDP-glucose biosynthesis: 8, 5
- heme b biosynthesis I (aerobic): 8, 5
- purine nucleobases degradation I (anaerobic): 8, 6
- L-aspartate degradation II: 8, 5
- pyruvate fermentation to propanoate I: 8, 10
- L-asparagine degradation III (mammalian): 8, 5
- L-glutamate degradation II: 8, 6
- sulfolactate degradation III: 8, 5
- coenzyme M biosynthesis II: 8, 5
- 6-hydroxymethyl-dihydropterin diphosphate biosynthesis I: 8, 2
- L-lysine biosynthesis II: 8, 10
- L-lysine biosynthesis VI: 8, 9
- felinine and 3-methyl-3-sulfanylbutan-1-ol biosynthesis: 8, 8
- UDP-N-acetylmuramoyl-pentapeptide biosynthesis III (meso-diaminopimelate containing): 8, 6
- L-proline biosynthesis III: 8, 4
- TRPSYN-PWY2: 8, 7
- rosmarinic acid biosynthesis I: 8, 5
- mannitol cycle: 8, 10
- chitin derivatives degradation: 8, 6
- GDP-mannose biosynthesis: 8, 6
- formaldehyde oxidation I: 8, 3
- glycerol-3-phosphate shuttle: 8, 6
- glycerol degradation I: 8, 6
- uracil degradation I (reductive): 8, 2
- thymine degradation: 8, 2
- 4-deoxy-L-threo-hex-4-enopyranuronate degradation: 8, 10
- inosine-5'-phosphate biosynthesis III: 8, 5
- 2-carboxy-1,4-naphthoquinol biosynthesis: 8, 7
- phenylpropanoid biosynthesis: 8, 3
- leucopelargonidin and leucocyanidin biosynthesis: 8, 1
- flavonoid biosynthesis: 8, 1
- pinobanksin biosynthesis: 8, 1
- leucodelphinidin biosynthesis: 8, 1
- flavonoid biosynthesis (in equisetum): 8, 1
- nitrate reduction IX (dissimilatory): 8, 14
- succinate to cytochrome bd oxidase electron transfer: 8, 12
- (aminomethyl)phosphonate degradation: 7, 5
- glyphosate degradation III: 7, 5
- NAD salvage pathway II (PNC IV cycle): 7, 8
- NAD salvage pathway V (PNC V cycle): 7, 5
- methylglyoxal degradation VI: 7, 27
- L-ornithine biosynthesis II: 7, 9
- ethylene biosynthesis II (microbes): 7, 14
- D-galactose detoxification: 7, 3
- D-xylose degradation I: 7, 5
- L-aspartate degradation I: 7, 4
- L-aspartate biosynthesis: 7, 4
- (R)-cysteate degradation: 7, 4
- 2-methylcitrate cycle I: 7, 4
- 2-methylcitrate cycle II: 7, 4
- 6-hydroxymethyl-dihydropterin diphosphate biosynthesis IV (Plasmodium): 7, 2
- crotonyl-CoA/ethylmalonyl-CoA/hydroxybutyryl-CoA cycle (engineered): 7, 2
- THRBIOSYN-GS: 7, 5
- PWY1ZNC-1: 7, 5
- L-ascorbate degradation II (bacterial, aerobic): 7, 8
- L-tryptophan biosynthesis: 7, 7
- betaxanthin biosynthesis (via dopamine): 7, 1
- L-dopa degradation II (bacterial): 7, 1
- benzoate biosynthesis II (CoA-independent, non-beta-oxidative): 7, 20
- myo-inositol degradation I: 7, 11
- 3-hydroxypropanoate cycle: 7, 16
- glyoxylate assimilation: 7, 16
- 1,5-anhydrofructose degradation: 7, 5
- glucosinolate biosynthesis from homomethionine: 7, 7
- glucosinolate biosynthesis from phenylalanine: 7, 7
- glucosinolate biosynthesis from tryptophan: 7, 7
- glucosinolate biosynthesis from tyrosine: 7, 7
- glucosinolate biosynthesis from dihomomethionine: 7, 7
- glucosinolate biosynthesis from trihomomethionine: 7, 7
- glucosinolate biosynthesis from tetrahomomethionine: 7, 7
- glucosinolate biosynthesis from pentahomomethionine: 7, 7
- glucosinolate biosynthesis from hexahomomethionine: 7, 7
- folate polyglutamylation: 7, 2
- LWP-GS: 7, 7
- streptomycin biosynthesis: 7, 5
- D-fructuronate degradation: 7, 12
- beta-alanine biosynthesis I: 7, 19
- myo-inositol biosynthesis: 7, 1
- D-myo-inositol (1,4,5)-trisphosphate degradation: 7, 1
- phosphopantothenate biosynthesis I: 7, 4
- hydrogen sulfide biosynthesis II (mammalian): 7, 4
- L-ascorbate biosynthesis IV (animals, D-glucuronate pathway): 7, 1
- PWY-8142: 7, 1
- L-arabinose degradation I: 7, 5
- D-glucarate degradation I: 7, 7
- L-rhamnose degradation I: 7, 3
- N-acetylneuraminate and N-acetylmannosamine degradation I: 7, 3
- phosphatidylcholine biosynthesis II: 7, 1
- methylsalicylate degradation: 7, 1
- methyl indole-3-acetate interconversion: 7, 1
- retinol biosynthesis: 7, 1
- 3,8-divinyl-chlorophyllide a biosynthesis I (aerobic, light-dependent): 7, 4
- 3,8-divinyl-chlorophyllide a biosynthesis III (aerobic, light independent): 7, 4
- adenosylcobinamide-GDP salvage from cobinamide I: 7, 2
- THIAZOLE-SYN-GS1: 7, 7
- glycerol-3-phosphate to cytochrome bo oxidase electron transfer: 7, 4
- nitrate reduction X (dissimilatory, periplasmic): 7, 4
- glycerol-3-phosphate to hydrogen peroxide electron transport: 7, 4
- trehalose degradation II (cytosolic): 6, 5
- pyruvate fermentation to acetate VIII: 6, 29
- tetrapyrrole biosynthesis I (from glutamate): 6, 8
- PWY-8148: 6, 1
- nitric oxide biosynthesis II (mammals): 6, 3
- reductive acetyl coenzyme A pathway I (homoacetogenic bacteria): 6, 6
- adenine and adenosine salvage II: 6, 4
- autoinducer AI-2 biosynthesis I: 6, 2
- autoinducer AI-2 biosynthesis II (Vibrio): 6, 2
- methylglyoxal degradation V: 6, 18
- L-rhamnose degradation II: 6, 16
- chitin degradation to ethanol: 6, 7
- glycine betaine degradation I: 6, 6
- 2'-deoxy-alpha-D-ribose 1-phosphate degradation: 6, 4
- L-isoleucine biosynthesis V: 6, 3
- ethylmalonyl-CoA pathway: 6, 13
- nitrate reduction V (assimilatory): 6, 8
- L-ornithine biosynthesis I: 6, 7
- UDP-alpha-D-glucose biosynthesis I: 6, 4
- L-lysine degradation V: 6, 4
- drosopterin and aurodrosopterin biosynthesis: 6, 2
- L-lysine biosynthesis III: 6, 6
- L-lysine degradation X: 6, 31
- L-cysteine biosynthesis I: 6, 4
- seleno-amino acid detoxification and volatilization I: 6, 4
- L-phenylalanine biosynthesis I: 6, 4
- L-phenylalanine biosynthesis III (cytosolic, plants): 6, 3
- 4-aminobutanoate degradation III: 6, 19
- L-lysine degradation XI (mammalian): 6, 6
- UDP-N-acetyl-D-galactosamine biosynthesis III: 6, 2
- D-sorbitol biosynthesis I: 6, 2
- mannitol degradation II: 6, 6
- pentose phosphate pathway (oxidative branch) I: 6, 3
- putrescine degradation IV: 6, 23
- 1,2-propanediol biosynthesis from lactate (engineered): 6, 7
- phosphatidylcholine resynthesis via glycerophosphocholine: 6, 2
- 3,6-anhydro-alpha-L-galactopyranose degradation: 6, 9
- IMPSYN-HIGH-HCO3: 6, 4
- lactose degradation III: 6, 2
- succinate fermentation to butanoate: 6, 4
- mandelate degradation I: 6, 19
- D-phenylglycine degradation: 6, 19
- ethylene glycol degradation: 6, 17
- rosmarinic acid biosynthesis II: 6, 14
- sorbitol biosynthesis II: 6, 1
- quinate degradation II: 6, 4
- chorismate biosynthesis from 3-dehydroquinate: 6, 8
- D-galactarate degradation I: 6, 7
- trypanothione biosynthesis: 6, 1
- estradiol biosynthesis I (via estrone): 6, 2
- trehalose biosynthesis II: 6, 1
- trehalose biosynthesis III: 6, 1
- adenosylcobalamin biosynthesis from adenosylcobinamide-GDP I: 6, 3
- adeninyl adenosylcobamide biosynthesis from adenosylcobinamide-GDP: 6, 3
- 2-methyladeninyl adenosylcobamide biosynthesis from adenosylcobinamide-GDP: 6, 3
- 5-methoxy-6-methylbenzimidazolyl adenosylcobamide biosynthesis from adenosylcobinamide-GDP: 6, 3
- 5-methoxybenzimidazolyl adenosylcobamide biosynthesis from adenosylcobinamide-GDP: 6, 3
- 5-methylbenzimidazolyl adenosylcobamide biosynthesis from adenosylcobinamide-GDP: 6, 3
- 5-hydroxybenzimidazolyl adenosylcobamide biosynthesis from adenosylcobinamide-GDP: 6, 3
- benzimidazolyl adenosylcobamide biosynthesis from adenosylcobinamide-GDP: 6, 3
- S-methyl-5-thio-alpha-D-ribose 1-phosphate degradation I: 6, 4
- lipid IVA biosynthesis: 6, 6
- lipid IVA biosynthesis (P. putida): 6, 6
- thiazole component of thiamine diphosphate biosynthesis I: 6, 7
- acyl-[acyl-carrier protein] thioesterase pathway: 6, 2
- palmitoleate biosynthesis II (plants and bacteria): 6, 2
- mycobacterial sulfolipid biosynthesis: 6, 2
- succinate to cytochrome bo oxidase electron transfer: 6, 5
- trehalose degradation VI (periplasmic): 5, 3
- glutathione-peroxide redox reactions: 5, 2
- phosphate acquisition: 5, 8
- adenosine ribonucleotides de novo biosynthesis: 5, 3
- coenzyme A biosynthesis I (prokaryotic): 5, 4
- NAD biosynthesis from 2-amino-3-carboxymuconate semialdehyde: 5, 4
- protocatechuate degradation I (meta-cleavage pathway): 5, 21
- L-threonine degradation V: 5, 7
- mevalonate pathway II (archaea): 5, 13
- ketogenesis: 5, 11
- isoprene biosynthesis II (engineered): 5, 13
- mevalonate pathway III (archaea): 5, 13
- mevalonate pathway IV (archaea): 5, 13
- mevalonate pathway I: 5, 13
- L-asparagine biosynthesis III (tRNA-dependent): 5, 8
- PWY-8188: 5, 3
- trehalose degradation I (low osmolarity): 5, 5
- heme b biosynthesis V (aerobic): 5, 3
- nicotine biosynthesis: 5, 4
- glyphosate degradation II: 5, 0
- L-arginine degradation II (AST pathway): 5, 11
- tetrahydromonapterin biosynthesis: 5, 1
- erythro-tetrahydrobiopterin biosynthesis I: 5, 1
- preQ0 biosynthesis: 5, 1
- threo-tetrahydrobiopterin biosynthesis: 5, 1
- toxoflavin biosynthesis: 5, 4
- L-lysine degradation I: 5, 30
- L-arabinose degradation IV: 5, 5
- L-glutamate degradation IV: 5, 18
- L-serine biosynthesis I: 5, 3
- L-methionine salvage from L-homocysteine: 5, 5
- L-phenylalanine degradation II (anaerobic): 5, 18
- beta-alanine degradation II: 5, 8
- acrylate degradation: 5, 12
- L-lysine biosynthesis IV: 5, 4
- L-lysine biosynthesis V: 5, 4
- nitrate reduction I (denitrification): 5, 11
- nitrate reduction VII (denitrification): 5, 11
- chitobiose degradation: 5, 8
- putrescine degradation I: 5, 22
- acrylate degradation II: 5, 6
- CDP-6-deoxy-D-gulose biosynthesis: 5, 2
- pyrimidine ribonucleosides salvage III: 5, 4
- diethylphosphate degradation: 5, 8
- phosphatidylcholine biosynthesis I: 5, 1
- Entner-Doudoroff shunt: 5, 6
- N-acetyl-D-galactosamine degradation: 5, 7
- D-galactosamine and N-acetyl-D-galactosamine degradation: 5, 7
- 5-aminoimidazole ribonucleotide biosynthesis I: 5, 4
- pyrimidine ribonucleosides salvage II: 5, 4
- inosine-5'-phosphate biosynthesis II: 5, 3
- N-methyl-Δ1-pyrrolinium cation biosynthesis: 5, 2
- spermine and spermidine degradation I: 5, 1
- L-histidine degradation III: 5, 4
- PHLOROGLUCINOL-DEG-PWY: 5, 3
- tetrahydromethanopterin biosynthesis: 5, 3
- 5'-deoxyadenosine degradation I: 5, 2
- 4-nitrotoluene degradation I: 5, 24
- p-cymene degradation to p-cumate: 5, 24
- (-)-dehydrodiconiferyl alcohol degradation: 5, 24
- pectin degradation II: 5, 2
- 2-deoxy-D-glucose 6-phosphate degradation: 5, 3
- quinate degradation I: 5, 6
- protocatechuate degradation II (ortho-cleavage pathway): 5, 4
- 4-sulfocatechol degradation: 5, 17
- amygdalin and prunasin degradation: 5, 2
- L-phenylalanine degradation V: 5, 1
- tetrahydropteridine recycling: 5, 1
- testosterone and androsterone degradation to androstendione: 5, 4
- pyrimidine ribonucleosides degradation: 5, 4
- choline biosynthesis I: 5, 2
- siroheme biosynthesis: 5, 2
- 4-nitrophenol degradation I: 5, 17
- 4-nitrophenol degradation II: 5, 17
- pinoresinol degradation: 5, 16
- thiamine salvage IV (yeast): 5, 3
- thiamine formation from pyrithiamine and oxythiamine (yeast): 5, 3
- fatty acid beta-oxidation III (unsaturated, odd number): 5, 3
- oleate beta-oxidation (thioesterase-dependent, yeast): 5, 3
- oleate beta-oxidation (reductase-dependent, yeast): 5, 3
- ADP-L-glycero-beta-D-manno-heptose biosynthesis: 5, 6
- adenosylcobinamide-GDP biosynthesis from cobyrinate a,c-diamide: 5, 2
- adenosylcobinamideGDP salvage from cobinamide II: 5, 2
- menaquinol-7 biosynthesis: 5, 3
- menaquinol-10 biosynthesis: 5, 3
- menaquinol-11 biosynthesis: 5, 3
- menaquinol-12 biosynthesis: 5, 3
- menaquinol-13 biosynthesis: 5, 3
- hydrogen production III: 5, 3
- hydrogen production VI: 5, 3
- hydrogen production VIII: 5, 3
- cyclopropane fatty acid (CFA) biosynthesis: 5, 1